indole-3-acetate inactivation I in an organism or community that the file does not name
Subsystem of metacyc_16_0_correct_with_REVERSE (sthiele/pyasp), a genome-scale metabolic model of an organism or community that the file does not name. It holds 3 reactions.
The model file names no subsystems; reactions are grouped by the subsystem or pathway that their identifiers have in BiGG, VMH, KEGG or MetaCyc, so a group may be only a fragment of its pathway.

1. RXN-3181
   indole-3-acetate: C10H8NO2 + H2O: H2O → 2 H+: H + 2-oxindole-3-acetate: C10H8NO3  (CCO-CYTOSOL)

2. RXN-3182
   2-oxindole-3-acetate: C10H8NO3 → 7-hydroxy-2-oxindole-3-acetic-acid: C10H8NO4  (CCO-CYTOSOL)

3. RXN-3183
   7-hydroxy-2-oxindole-3-acetic-acid: C10H8NO4 + a glucosylated glucose acceptor: → 7-hydroxy-2-oxindole-3-acetate glucoside: C16H18NO9 + a non glucosylated glucose acceptor:  (CCO-CYTOSOL)